One subsystem of Model Exported from COBRA Toolbox (emilpaulitz/PCM), a genome-scale metabolic model of an organism or community that the file does not name: 13 reactions and 2 genes.

1. phylloquinone:oxidized-dithiothreitol oxidoreductase, EC 1.17.4.4
   Dithiothreitol + Vitamin K1 epoxide + 0.446876 prot_standard => H2O, water + Oxidized dithiothreitol + Phylloquinone  (chloroplast)

2. 1,4-dihydroxy-2-naphthoyl-CoA hydrolase, EC 3.1.2.28
   H2O, water + 1,4-Dihydroxy-2-naphthoyl-CoA + 0.446876 prot_standard => 4 H+, proton + 1,4-Dihydroxy-2-naphthoate + CoA  (chloroplast)

3. O-succinylbenzoate:CoA ligase (AMP-forming), EC 6.2.1.26
   Adenosine 5-triphosphate + 3 H+, proton + 2-Succinylbenzoate + CoA + 6.56457 prot_Q8VYJ1 => Adenosine 5-monophosphate + Diphosphate, Pyrophosphate + 2-Succinylbenzoyl-CoA  (chloroplast)
   Genes: At1g30520
   Note: Imported from aragem model, gpr from Uniprot

4. 4-(2-carboxyphenyl)-4-oxobutanoyl-CoA dehydratase (cyclizing), EC 4.1.3.36
   2-Succinylbenzoyl-CoA + 0.446876 prot_standard => H2O, water + 1,4-Dihydroxy-2-naphthoyl-CoA  (chloroplast)
   Note: Evidence and GPR from Uniprot or BRENDA

5. (reversible)
   2 H2O, water + 2 2-Carboxy-1,4-naphthoquinone + 0.446876 prot_standard => O2, oxygen + 2 1,4-Dihydroxy-2-naphthoate  (chloroplast)
   Note: Modified to account for stoichiometry; Mechanism unknown

6. peptidyl-glutamate 4-carboxylase (2-methyl-3-phytyl-1,4-naphthoquinone-epoxidizing), EC 4.1.1.90
   O2, oxygen + Phylloquinol + Gla protein precursor + CO2, carbon dioxide + 0.446876 prot_standard => H2O, water + Vitamin K1 epoxide + Gla protein  (chloroplast)

7. recycling of Gla protein precursor; mechanism unknown; required for phylloquinone biosynthesis
   Gla protein + 0.446876 prot_standard => Gla protein precursor + CO2, carbon dioxide  (chloroplast)

8. R12254
   O2, oxygen + 2 1,4-Dihydroxy-2-naphthoate + 0.446876 prot_standard => 2 H2O, water + 2 2-Carboxy-1,4-naphthoquinone  (chloroplast)
   Note: Modified to account for stoichiometry; Mechanism unknown

9. 1,4-dihydroxy-2-naphthoyl-CoA hydrolase (reversible), EC 3.1.2.28
   4 H+, proton + 1,4-Dihydroxy-2-naphthoate + CoA + 0.446876 prot_standard => H2O, water + 1,4-Dihydroxy-2-naphthoyl-CoA  (chloroplast)

10. 2-succinyl-5-enolpyruvyl-6-hydroxy-3-cyclohexene-1-carboxylate synthase, EC 2.2.1.9
   alpha-Ketoglutarate, 2-Oxoglutarate + 2 H+, proton + Isochorismate + 1056.57 prot_Q15KI9 => 2-Succinyl-5-enolpyruvyl-6-hydroxy-3-cyclohexene-1-carboxylate + CO2, carbon dioxide  (chloroplast)
   Genes: At1g68890/At1g68900
   Note: Imported from aragem model, gpr from Uniprot

11. 2-succinyl-6-hydroxy-2,4-cyclohexadiene-1-carboxylate synthase, EC 4.2.99.20
   2-Succinyl-5-enolpyruvyl-6-hydroxy-3-cyclohexene-1-carboxylate + 0.316337 prot_Q15KI9 => Pyruvate + H+, proton + (1R,6R)-6-Hydroxy-2-succinylcyclohexa-2,4-diene-1-carboxylate  (chloroplast)
   Genes: At1g68890/At1g68900
   Note: Imported from aragem model, gpr from Uniprot

12. dithiothreitol reductase; mechanism unknown; required forphylloquinone biosynthesis
   NADPH + H+, proton + Oxidized dithiothreitol + 0.446876 prot_standard => NADP+ + Dithiothreitol  (chloroplast)

13. (1R,6R)-6-hydroxy-2-succinylcyclohexa-2,4-diene-1-carboxylate hydrolyase (2-succinylbenzoate-forming), EC 4.2.1.113
   (1R,6R)-6-Hydroxy-2-succinylcyclohexa-2,4-diene-1-carboxylate + 0.433019 prot_Q15KI9 => H2O, water + 2-Succinylbenzoate  (chloroplast)
   Genes: At1g68890/At1g68900
   Note: Imported from aragem model, gpr from Uniprot

Genes: At1g30520, At1g68890/At1g68900

Subsystem: Phylloquinone biosynthesis